AGORA2 Bacteroides vulgatus ERR2230134: Methionine and cysteine metabolism
Organism: Bacteroides vulgatus ERR2230134
15 reactions and 17 genes.

1. S-adenosylhomocysteine nucleosidase reversible, EC 3.2.2.9
   S-Adenosyl-L-homocysteine + H2O ⇌ Adenine + S-Ribosyl-L-homocysteine  (cytosol)
   Genes: ERR2230134.contigs.RAST.CDS.3804 and ERR2230134.contigs.RAST.CDS.3804

2. S-ribosylhomocysteine cleavage enzyme, EC 4.4.1.21
   S-Ribosyl-L-homocysteine → 4,5-dihydroxy-2,3-pentanedione + L-homocysteine  (cytosol)
   Genes: ERR2230134.contigs.RAST.CDS.3803

3. O-Acetyl-L-homoserine acetate-lyase, EC 2.5.1.49
   O-Acetyl-L-homoserine + Reduced thioredoxin + thiosulfate(2-) ⇌ Acetate + H+ + L-homocysteine + Sulfite + Oxidized thioredoxin  (cytosol)
   Genes: ERR2230134.contigs.RAST.CDS.3335 or ERR2230134.contigs.RAST.CDS.3930

4. cysteine synthase (Thiosulfate), EC 2.5.1.47
   O-Acetyl-L-serine + Reduced thioredoxin + thiosulfate(2-) ⇌ Acetate + L-cysteine + H+ + Sulfite + Oxidized thioredoxin  (cytosol)
   Genes: ERR2230134.contigs.RAST.CDS.2066 or ERR2230134.contigs.RAST.CDS.2529

5. Cysteine Desulfhydrase, EC 4.4.1.1
   L-cysteine + H2O → Hydrogen sulfide + Ammonium + Pyruvate  (cytosol)
   Genes: ERR2230134.contigs.RAST.CDS.4354 or ERR2230134.contigs.RAST.CDS.2688

6. O-acetylhomoserine (thiol)-lyase, EC 2.5.1.49
   O-Acetyl-L-homoserine + Hydrogen sulfide → Acetate + H+ + L-homocysteine  (cytosol)
   Genes: ERR2230134.contigs.RAST.CDS.3335 or ERR2230134.contigs.RAST.CDS.3930

7. 5-MethyltetrahydrofolateL-homocysteine S-methyltransferase, EC 2.1.1.13
   5-Methyltetrahydrofolate + L-homocysteine ⇌ H+ + L-methionine + 5,6,7,8-Tetrahydrofolate  (cytosol)
   Genes: (ERR2230134.contigs.RAST.CDS.257 or ERR2230134.contigs.RAST.CDS.4254) or ERR2230134.contigs.RAST.CDS.1632

8. Methionine Adenosyltransferase, EC 2.5.1.6
   ATP + H2O + L-methionine → S-Adenosyl-L-methionine + phosphate + Diphosphate  (cytosol)
   Genes: ERR2230134.contigs.RAST.CDS.3025

9. L-methionine-S-oxide reductase, reversible, EC 1.8.4.13, 1.8.4.14
   L-Methionine Sulfoxide + Reduced thioredoxin ⇌ H2O + L-methionine + Oxidized thioredoxin  (cytosol)
   Genes: ERR2230134.contigs.RAST.CDS.299

10. cysteine synthase, EC 2.5.1.47
   O-Acetyl-L-serine + Hydrogen sulfide → Acetate + L-cysteine + H+  (cytosol)
   Genes: ERR2230134.contigs.RAST.CDS.2066 or ERR2230134.contigs.RAST.CDS.2529

11. O-succinylhomoserine lyase (H2S), irreversible, EC 4.2.99.9
   Hydrogen sulfide + O-Succinyl-L-homoserine → H+ + L-homocysteine + Succinate  (cytosol)
   Genes: ERR2230134.contigs.RAST.CDS.3930 or ERR2230134.contigs.RAST.CDS.3335

12. cystathionine b-lyase, EC 4.4.1.8
   L-cystathionine + H2O → L-homocysteine + Ammonium + Pyruvate  (cytosol)
   Genes: ERR2230134.contigs.RAST.CDS.4354 or ERR2230134.contigs.RAST.CDS.2688

13. homoserine O-succinyltransferase, EC 2.3.1.46
   L-homoserine + Succinyl-CoA → CoA + O-Succinyl-L-homoserine  (cytosol)
   Genes: ERR2230134.contigs.RAST.CDS.1710

14. Serine acetyltransferase (EC 2.3.1.30)
   Acetyl-CoA + L-serine → O-Acetyl-L-serine + CoA  (cytosol)
   Genes: ERR2230134.contigs.RAST.CDS.3685 or ERR2230134.contigs.RAST.CDS.2530

15. L-Serine Ammonia-Lyase Ec:4.3.1.17
   L-serine → Ammonium + Pyruvate  (cytosol)
   Genes: ERR2230134.contigs.RAST.CDS.692 and ERR2230134.contigs.RAST.CDS.692